# Ether lipid metabolism - Ectopseudomonas mendocina NK-01
KEGG pathway pmk00565
Organism: Ectopseudomonas mendocina NK-01 (Prokaryotes > Bacteria > other Gammaproteobacteria > Ectopseudomonas)
Projected from a reference pathway through KEGG orthologs, so not all of it need apply to this organism.
Class: Metabolism > Lipid metabolism

## Reactions
- 1-(1-Alkenyl)-sn-glycero-3-phosphocholine => sn-Glycero-3-phosphocholine. 1-(1-Alkenyl)-sn-glycero-3-phosphocholine + H2O <=> Aldehyde + sn-Glycero-3-phosphocholine (R02745, EC 3.3.2.2). Catalysed by alkenylglycerophosphocholine hydrolase: MDS_1539.
- sn-Glycero-3-phosphoethanolamine => 1-(1-Alkenyl)-sn-glycero-3-phosphoethanolamine. 1-(1-Alkenyl)-sn-glycero-3-phosphoethanolamine + H2O <=> Aldehyde + sn-Glycero-3-phosphoethanolamine (R03415, EC 3.3.2.2). Catalysed by alkenylglycerophosphocholine hydrolase: MDS_1539.
- Acylglycerone phosphate => O-Alkylglycerone phosphate. Acylglycerone phosphate + Long-chain alcohol <=> O-Alkylglycerone phosphate + Long-chain acid anion (R04311, EC 2.5.1.26). Catalysed by alkyldihydroxyacetonephosphate synthase: MDS_1621.
